A KEGG organism pathway
Organism: Pseudomonas sp. RU47 (Prokaryotes > Bacteria > other Gammaproteobacteria > Pseudomonas)
Genes are placed on KEGG's reference pathway by orthology. The organism may not use every step.
Only part of this genome's gene assignments is listed here.

[Genes]
- CCX46_22965: long-chain fatty acid--CoA ligase [K01897; EC 6.2.1.3]
- CCX46_23620: superoxide dismutase [Fe] [K04564; EC 1.15.1.1]

The pathway described above: Peroxisome - Pseudomonas sp. RU47
KEGG pathway psru04146
Class: Cellular Processes > Transport and catabolism
